blankName (saracardoso/Metabolic_Models): Transport reactions (part 7 of 21)
Organism: Homo sapiens
4034 reactions and 586 genes.

- Na+ [extracellular] + tyrosine [cytosol] + valine [extracellular] => Na+ [cytosol] + tyrosine [extracellular] + valine [cytosol]. MAR05774, encoded by SLC7A6. PMID 14770309, 14770310.
- Na+ [extracellular] + tyrosine [extracellular] + valine [cytosol] => Na+ [cytosol] + tyrosine [cytosol] + valine [extracellular]. MAR05703, encoded by SLC7A6. PMID 14770309, 14770310.
- tyrosine [cytosol] + H+ [inner mitochondria] => H+ [mitochondria] + tyrosine [mitochondria]. MAR05099, no gene assigned. PMID 12930836, 16288981, 911815, 10049700, 10574970, 11389679, 11557028, 11564694, 12824232, 14574404. Closed in the default model.
- tyrosine [cytosol] => tyrosine [mitochondria]. Vesicular Transport, no gene assigned. PMID 10049700, 10574970, 11389679, 11557028, 11564694, 12824232, 12930836, 14574404, 16288981, 911815.
- chloride [extracellular] + 2 Na+ [extracellular] + valine [extracellular] => chloride [cytosol] + 2 Na+ [cytosol] + valine [cytosol]. MAR09598, encoded by SLC6A9 or SLC6A14. Closed in the default model.
- valine [cytosol] + H+ [inner mitochondria] => H+ [mitochondria] + valine [mitochondria]. MAR05118, no gene assigned. Closed in the default model.
- valine [cytosol] <=> valine [mitochondria]. Valine Reversible Mitochondrial Transport, no gene assigned. PMID 11004451.
- chloride [extracellular] + Na+ [extracellular] + valine [extracellular] => chloride [cytosol] + Na+ [cytosol] + valine [cytosol]. Valine Transport by B0At3, encoded by CLTRN and SLC6A18. Closed in the default model.
- chloride [extracellular] + 2 Na+ [extracellular] + tyrosine [extracellular] => chloride [cytosol] + 2 Na+ [cytosol] + tyrosine [cytosol]. Transport of L-Tyrosine by Atb0 Transporter, encoded by SLC6A14. PMID 18195088. Closed in the default model.
- chloride [extracellular] + Na+ [extracellular] + tyrosine [extracellular] => chloride [cytosol] + Na+ [cytosol] + tyrosine [cytosol]. Tyrosine Transport by B0At3, encoded by CLTRN and SLC6A18. Closed in the default model.
- lysine [extracellular] + Na+ [extracellular] => lysine [cytosol] + Na+ [cytosol]. MAR08917, encoded by SLC22A5 or SLC6A14. Closed in the default model.
- chloride [extracellular] + lysine [extracellular] + 2 Na+ [extracellular] => chloride [cytosol] + lysine [cytosol] + 2 Na+ [cytosol]. MAR09596, encoded by SLC6A9 or SLC6A14. Closed in the default model.
- H+ [cytosol] + ornithine [mitochondria] => H+ [mitochondria] + ornithine [cytosol]. MAR05105, encoded by SLC25A15 or SLC25A2. PMID 14598172, 8132483. Closed in the default model.
- citrulline [cytosol] + ornithine [mitochondria] => citrulline [mitochondria] + ornithine [cytosol]. Mitochondrial Carrier (Mc) Tcdb:2.A.29.19.1, encoded by SLC25A2. PMID 14770309, 14770310. Closed in the default model.
- citrulline [mitochondria] => citrulline [cytosol]. Citrulline Mitochondrial Transport via Proton Antiport (EC 3.2.1.14), encoded by SLC25A15 or SLC25A2. PMID 14598172. Closed in the default model.
- homoserine [cytosol] + ornithine [extracellular] => homoserine [extracellular] + ornithine [cytosol]. MAR05953, encoded by SLC7A9 and SLC7A6 and SLC3A1. PMID 14770309, 14770310.
- phenylalanine [cytosol] + 3-Methylhistidine [extracellular] <=> phenylalanine [extracellular] + 3-Methylhistidine [cytosol]. Transport of Methyl-Histidine by System L Transport (Lat2) (EC 3.1.1.4), no gene assigned. PMID 2506342.
- Na+ [cytosol] + 3-Methylhistidine [cytosol] => Na+ [extracellular] + 3-Methylhistidine [extracellular]. Transport of Methyl-Histidine by System N Transport (EC 3.1.1.4), no gene assigned. PMID 2506342. Closed in the default model.
- leucine [cytosol] + 3-Methylhistidine [extracellular] => leucine [extracellular] + 3-Methylhistidine [cytosol]. Transport of Methyl-Histidine by System L Transport (Lat1) (EC 3.1.1.4), no gene assigned. PMID 2506342. Closed in the default model.
- phenylalanine [cytosol] + H+ [inner mitochondria] => H+ [mitochondria] + phenylalanine [mitochondria]. MAR05115, no gene assigned.
- phenylalanine [mitochondria] + H+ [inner mitochondria] => H+ [mitochondria] + phenylalanine [cytosol]. MAR05116, no gene assigned. Closed in the default model.
- sarcosine [cytosol] <=> sarcosine [extracellular]. MAR04982, no gene assigned. PMID 11004451, 4684694, 5096515, 7388024.
- sarcosine [cytosol] <=> sarcosine [mitochondria]. MAR08731, no gene assigned.
- sarcosine [cytosol] => sarcosine [peroxisome]. MAR03850, no gene assigned. Closed in the default model.
- leucine [cytosol] + kynurenine [extracellular] => kynurenine [cytosol] + leucine [extracellular]. Transport of L-Kynurenine (EC 5.1.3.1), encoded by SLC43A1. Closed in the default model.
- isoleucine [cytosol] + H+ [inner mitochondria] => H+ [mitochondria] + isoleucine [mitochondria]. MAR05107, no gene assigned. Closed in the default model.
- isoleucine [cytosol] <=> isoleucine [mitochondria]. Transport of Isoleucine, Mitochondrial (EC 1.1.1.42), no gene assigned. PMID 11004451.
- histidine [cytosol] + H+ [inner mitochondria] => H+ [mitochondria] + histidine [mitochondria]. MAR06325, encoded by SLC25A2. Closed in the default model.
- histidine [mitochondria] + H+ [inner mitochondria] => H+ [mitochondria] + histidine [cytosol]. MAR06326, encoded by SLC25A2. PMID 14598172, 8132483. Closed in the default model.
- chloride [extracellular] + histidine [extracellular] + 2 Na+ [extracellular] => chloride [cytosol] + histidine [cytosol] + 2 Na+ [cytosol]. MAR09593, encoded by SLC6A9 or SLC6A14. Closed in the default model.
- glutamine [extracellular] + H+ [cytosol] + Na+ [extracellular] => glutamine [cytosol] + H+ [extracellular] + Na+ [cytosol]. MAR06380, encoded by SLC38A5 or SLC38A1 or SLC38A2 or SLC38A4 or SLC6A14. PMID 12845534. Closed in the default model.
- D-serine [cytosol] + glutamine [extracellular] => D-serine [extracellular] + glutamine [cytosol]. MAR08733, encoded by SLC7A10 and SLC3A2. Closed in the default model.
- D-serine [extracellular] => D-serine [cytosol]. MAR09191, encoded by SLC7A10 and SLC3A2. Closed in the default model.
- D-serine [cytosol] + glycine [extracellular] => D-serine [extracellular] + glycine [cytosol]. MAR08734, encoded by SLC7A10 and SLC3A2. Closed in the default model.
- chloride [extracellular] + glutamine [extracellular] + 2 Na+ [extracellular] => chloride [cytosol] + glutamine [cytosol] + 2 Na+ [cytosol]. Transport of L-Glutamine by Atb0 Transporter, encoded by SLC6A14. PMID 18195088. Closed in the default model.
- chloride [extracellular] + glutamine [extracellular] + Na+ [extracellular] => chloride [cytosol] + glutamine [cytosol] + Na+ [cytosol]. Glutamine Transport by B0At3, encoded by CLTRN and SLC6A18. Closed in the default model.
- glycine [extracellular] + H+ [cytosol] + Na+ [extracellular] => glycine [cytosol] + H+ [extracellular] + Na+ [cytosol]. MAR09606, encoded by SLC38A5.
- chloride [extracellular] + glycine [extracellular] + Na+ [extracellular] => chloride [cytosol] + glycine [cytosol] + Na+ [cytosol]. MAR09616, encoded by SLC6A5 or SLC6A9. Closed in the default model.
- putrescine [extracellular] => putrescine [cytosol]. Diffusion of Putriscine into the Endothelial Cells, no gene assigned. PMID 9505881, 11564949. Closed in the default model.
- putrescine [cytosol] => putrescine [mitochondria]. MAR04959, no gene assigned. PMID 1526979. Closed in the default model.
- alanine [extracellular] + Na+ [extracellular] + trans-4-hydroxy-L-proline [cytosol] => alanine [cytosol] + Na+ [cytosol] + trans-4-hydroxy-L-proline [extracellular]. Transport of Hydroxy-Proline, encoded by SLC1A4. PMID 14502423, 17475673. Closed in the default model.
- chloride [extracellular] + 2 Na+ [extracellular] + trans-4-hydroxy-L-proline [extracellular] => chloride [cytosol] + 2 Na+ [cytosol] + trans-4-hydroxy-L-proline [cytosol]. Transport of L-Oh-Proline by the Apical Imino Amino Acid Transporters in Kidney And Intestine, encoded by CLTRN and SLC6A20. PMID 19657969, 15632147, 18195088, 18400692, 19184091. Closed in the default model.
- trans-4-hydroxy-L-proline [extracellular] <=> trans-4-hydroxy-L-proline [mitochondria]. Transport of Trans-4-Hydroxy-L-Proline, no gene assigned.
- alanine [extracellular] + chloride [extracellular] + Na+ [extracellular] => alanine [cytosol] + chloride [cytosol] + Na+ [cytosol]. Alanine Transport by B0At3, encoded by CLTRN and SLC6A18. Closed in the default model.
- beta-alanine [extracellular] + chloride [extracellular] + 2 Na+ [extracellular] => beta-alanine [cytosol] + chloride [cytosol] + 2 Na+ [cytosol]. MAR09601, encoded by SLC6A6 or SLC6A9 or SLC6A14. Closed in the default model.
- ATP [cytosol] + 3 beta-alanine [cytosol] + H2O [cytosol] => ADP [cytosol] + 3 beta-alanine [extracellular] + H+ [cytosol] + Pi [cytosol]. MAR07736, encoded by SLC32A1.
- beta-alanine [extracellular] => beta-alanine [cytosol]. MAR04952, no gene assigned. PMID 10721894, 11787643, 12269802, 12504794, 16955229, 17401668, 18599538, 3132542, 487087, 551321, 6418146, 7731061, 8010975, 8382624, 8654117, 8899554, 911815, 917262. Closed in the default model.
- beta-alanine [cytosol] <=> beta-alanine [mitochondria]. MAR04953, no gene assigned. PMID 10721894, 11787643, 12269802, 12504794, 16955229, 17401668, 18599538, 3132542, 487087, 551321, 6418146, 7731061, 8010975, 8382624, 8654117, 8899554, 911815, 917262.
- ATP [cytosol] + beta-alanine [cytosol] + H2O [cytosol] => ADP [cytosol] + beta-alanine [extracellular] + H+ [cytosol] + Pi [cytosol]. B-Alanine Secretion via Secretory Vesicle (ATP Driven) (EC 2.3.1.65), encoded by SLC32A1. PMID 12750892, 15383652. Closed in the default model.
- beta-alanine [extracellular] + 2 chloride [extracellular] + 3 Na+ [extracellular] => beta-alanine [cytosol] + 2 chloride [cytosol] + 3 Na+ [cytosol]. MAR09602, encoded by SLC6A12. Closed in the default model.
- beta-alanine [extracellular] + H+ [extracellular] => beta-alanine [cytosol] + H+ [cytosol]. Transport of Beta Alanine by Pat1 in Renal And Intestinal Cells, encoded by SLC36A1. PMID 17123464, 18400692, 11390972, 15345686, 18195088.
- betaine [extracellular] + 2 chloride [extracellular] + 3 Na+ [extracellular] => betaine [cytosol] + 2 chloride [cytosol] + 3 Na+ [cytosol]. MAR09603, encoded by SLC6A12. Closed in the default model.
- 4-aminobutyrate [extracellular] + chloride [extracellular] + 2 Na+ [extracellular] => 4-aminobutyrate [cytosol] + chloride [cytosol] + 2 Na+ [cytosol]. MAR09613, encoded by SLC6A13 or SLC6A11 or SLC6A1. Closed in the default model.
- chloride [extracellular] + choline [extracellular] + Na+ [extracellular] => chloride [cytosol] + choline [cytosol] + Na+ [cytosol]. MAR09620, encoded by SLC5A7. Closed in the default model.
- choline [cytosol] <=> choline [extracellular]. MAR04954, encoded by SLC44A1 or SLC22A2 or SLC44A2 or SLC44A5 or SLC44A3 or SLC22A1 or SLC22A5 or SLC44A4. PMID 16636297, 18632827, 8707261.
- choline [extracellular] + Na+ [extracellular] => choline [cytosol] + Na+ [cytosol]. MAR07734, encoded by SLC5A7. Closed in the default model.
- choline [cytosol] <=> choline [mitochondria]. MAR08657, no gene assigned.
- choline [cytosol] => choline [nucleus]. MAR08361, no gene assigned. Closed in the default model.
- choline [cytosol] => choline [Golgi apparatus]. MAR08524, no gene assigned. Closed in the default model.
- choline [cytosol] => choline [endoplasmic reticulum]. MAR08526, no gene assigned. Closed in the default model.
- 2 chloride [extracellular] + H2O [cytosol] => 2 chloride [cytosol] + H2O [extracellular]. Chloride Transport via Hydroxide Antiport (2:1) (EC 2.7.3.2), encoded by SLC26A6. PMID 12759755.
- chloride [extracellular] + Na+ [extracellular] + taurine [extracellular] => chloride [cytosol] + Na+ [cytosol] + taurine [cytosol]. Neurotransmitter:Sodium Symporter (Nss) Tcdb:2.A.22.3.3 (EC 2.3.1.86), encoded by SLC6A6. PMID 12719981.
- taurine [cytosol] <=> taurine [peroxisome]. MAR04986, encoded by SLC6A6.
- Na+ [cytosol] + taurine [cytosol] <=> Na+ [peroxisome] + taurine [peroxisome]. MAR05452, encoded by SLC6A6.
- taurine [cytosol] => taurine [extracellular]. Secretion of Taurine, no gene assigned. PMID 14992263.
- 2 Na+ [extracellular] + taurine [extracellular] => 2 Na+ [cytosol] + taurine [cytosol]. MAR05451, encoded by SLC6A6.
- H+ [extracellular] + taurine [extracellular] => H+ [cytosol] + taurine [cytosol]. Transport of Taurine by Pat1, encoded by SLC36A1. PMID 19074966, 18195088, 18400692, 15345686, 17123464, 11416204.
- chloride [extracellular] + 2 Na+ [extracellular] + guanidinoacetate [extracellular] => chloride [cytosol] + guanidinoacetate [cytosol] + 2 Na+ [cytosol]. Transport of Guanidinoacetic Acid, no gene assigned. Closed in the default model.
- guanidinoacetate [extracellular] <=> guanidinoacetate [cytosol]. Transport of Guanidinoacetic Acid, no gene assigned.
- chloride [extracellular] + 2 Na+ [extracellular] + 3-ureidopropionate [extracellular] => 3-ureidopropionate [cytosol] + chloride [cytosol] + 2 Na+ [cytosol]. Transport of 3-Ureidopropionate, no gene assigned. Closed in the default model.
- chloride [extracellular] + L-carnitine [extracellular] + 2 Na+ [extracellular] => chloride [cytosol] + L-carnitine [cytosol] + 2 Na+ [cytosol]. Carnitine Transport by Atb0, encoded by SLC6A14. Closed in the default model.
- L-carnitine [cytosol] <=> L-carnitine [extracellular]. MAR08676, encoded by SLC22A4 or SLC22A5.
- L-carnitine [extracellular] + Na+ [extracellular] => L-carnitine [cytosol] + Na+ [cytosol]. MAR08677, encoded by SLC22A16 or SLC22A15 or SLC22A5. Closed in the default model.
- butyryl-CoA [mitochondria] + L-carnitine [cytosol] <=> butyryl-CoA [cytosol] + L-carnitine [mitochondria]. MAR00158, encoded by ELOVL5 or AGPAT4 or PNPLA3 or TAFAZZIN or LPCAT3 or LPGAT1 or MBOAT7 or ESCO1 or MBOAT2 or EGFR or OXSM or AGPAT3 or SLC33A1 or ELOVL6 or ESCO2 or LPCAT4 or HYAL3 or ELOVL2. PMID 14598172, 6361812, 8132483.
- butyryl-CoA [cytosol] => butyryl-CoA [mitochondria]. MAR00157, no gene assigned. Closed in the default model.
- L-carnitine [mitochondria] + palmitolate [cytosol] => L-carnitine [cytosol] + palmitolate [mitochondria]. Transport of Hexadecenoate (N-C16:1) via Carnitine Antiport, Mitochondrial (EC 2.7.1.91), no gene assigned. PMID 22041191. Closed in the default model.
- L-carnitine [cytosol] => L-carnitine [mitochondria]. MAR02590, encoded by SLC25A20 or SLC22A5. PMID 10460205, 1296165, 16288981, 17466261, 2199597, 6219439, 6361812, 8353366. Closed in the default model.
- L-carnitine [cytosol] => L-carnitine [peroxisome]. MAR03026, encoded by SLC22A5. PMID 10460205, 1296165, 16288981, 17466261, 2199597, 6219439, 6361812, 8353366. Closed in the default model.
- butyryl-CoA + L-carnitine <=> CoA + O-butanoylcarnitine in the peroxisome. Esterification of Butyrylcoa to Butyrylcarnitine for Transport, encoded by CROT. PMID 11356164, 15492013.
- O-butanoylcarnitine [peroxisome] <=> O-butanoylcarnitine [cytosol]. Transport of Bytyrylcarnitine from Peroxisomes, encoded by SLC25A20. PMID 11257506.
- O-butanoylcarnitine [cytosol] <=> O-butanoylcarnitine [mitochondria]. Transport of Bytyrylcarnitine into Mitochondrial Matrix, encoded by SLC25A20. PMID 11257506.
- O-butanoylcarnitine [extracellular] <=> O-butanoylcarnitine [cytosol]. Transport of Butyryl Carnitine, no gene assigned.
- hexanoyl-CoA + L-carnitine <=> CoA + Hexanoyl Carnitine in the peroxisome. Esterification of Of Hexanoylcoa for Transport into Cytosol, encoded by CROT. PMID 15492013.
- Hexanoyl Carnitine [peroxisome] <=> Hexanoyl Carnitine [cytosol]. Transport of Hexanoylcarnitine into Cytosol, encoded by SLC25A20. PMID 11257506.
- Hexanoyl Carnitine [extracellular] <=> Hexanoyl Carnitine [cytosol]. Transport of Hexanoyl Carnitine, no gene assigned.
- L-carnitine [cytosol] <=> L-carnitine [endoplasmic reticulum]. MAR02777, encoded by SLC22A5. PMID 10460205, 1296165, 16288981, 17466261, 2199597, 6219439, 6361812, 8353366.
- arachidonate [cytosol] + L-carnitine [endoplasmic reticulum] => arachidonate [endoplasmic reticulum] + L-carnitine [cytosol]. Utilized Transport, no gene assigned. PMID 17466261. Closed in the default model.
- H+ [extracellular] + L-carnitine [cytosol] => H+ [cytosol] + L-carnitine [extracellular]. L-Carnitine Outward Transport (H+ Antiport), encoded by SLC22A4. PMID 12883891. Closed in the default model.
- L-carnitine [extracellular] + palmitolate [cytosol] <=> L-carnitine [cytosol] + palmitolate [extracellular]. Transport of Hexadecenoate (N-C16:1) via Carnitine Antiport (EC 2.7.8.27), no gene assigned. PMID 22041191.
- L-carnitine [cytosol] + L-palmitoylcarnitine [peroxisome] => L-carnitine [peroxisome] + L-palmitoylcarnitine [cytosol]. Facilitated Diffusion, no gene assigned. PMID 14598172, 1735445, 18406340, 1988962, 2351134, 2355017, 6361812, 7892212, 8132483. Closed in the default model.
- L-palmitoylcarnitine [cytosol] + Na+ [cytosol] => Na+ [extracellular] + L-palmitoylcarnitine [extracellular]. Transport of L-Palmitoylcarnitine, encoded by SLC22A5. Closed in the default model.
- L-palmitoylcarnitine [extracellular] <=> L-palmitoylcarnitine [cytosol]. Transport of L-Palmitoylcarnitine, no gene assigned.
- L-carnitine [cytosol] + linoleic-carnitine [peroxisome] => L-carnitine [peroxisome] + linoleic-carnitine [cytosol]. Facilitated Diffusion, no gene assigned. PMID 14598172, 1735445, 18406340, 1988962, 2351134, 2355017, 6361812, 7892212, 8132483. Closed in the default model.
- linoleic-carnitine [cytosol] + Na+ [cytosol] => Na+ [extracellular] + linoleic-carnitine [extracellular]. Transport of Linoleyl Carnitine, Sodium Symport (EC 3.1.1.4), no gene assigned. Closed in the default model.
- linoleic-carnitine [cytosol] <=> linoleic-carnitine [extracellular]. Transport of Linoleyl Carnitine, Diffusion, no gene assigned.
- linoleic-carnitine [extracellular] => linoleic-carnitine [cytosol]. Transport of Linoleyl Carnitine, no gene assigned. Closed in the default model.
- L-carnitine [cytosol] + arachidonyl-carnitine [peroxisome] => arachidonyl-carnitine [cytosol] + L-carnitine [peroxisome]. Facilitated Diffusion, no gene assigned. PMID 14598172, 1735445, 18406340, 1988962, 2351134, 2355017, 6361812, 7892212, 8132483. Closed in the default model.
- L-carnitine [endoplasmic reticulum] + palmitate [cytosol] <=> L-carnitine [cytosol] + palmitate [endoplasmic reticulum]. Utilized Transport, no gene assigned. PMID 17466261.
- L-carnitine [endoplasmic reticulum] + stearidonic acid [cytosol] <=> L-carnitine [cytosol] + stearidonic acid [endoplasmic reticulum]. Utilized Transport, no gene assigned. PMID 17466261.
- gamma-linolenate [endoplasmic reticulum] + L-carnitine [cytosol] => gamma-linolenate [cytosol] + L-carnitine [endoplasmic reticulum]. Utilized Transport, no gene assigned. PMID 17466261. Closed in the default model.
- ATP [cytosol] + gamma-linolenate [cytosol] + H2O [cytosol] => ADP [cytosol] + gamma-linolenate [extracellular] + H+ [cytosol] + Pi [cytosol]. MAR00403, encoded by ABCA1. PMID 16858612.
- 0.0001 (10Z)-heptadecenoic acid + 0.0023 (11Z,14Z)-eicosadienoic acid + 0.0003 (11Z,14Z,17Z)-eicosatrienoic acid + 0.0002 (13Z)-eicosenoic acid + 0.003 (13Z)-octadecenoic acid + 0.0001 (13Z,16Z)-docosadienoic acid + 0.0001 (4Z,7Z,10Z,13Z,16Z)-DPA + 0.0001 (6Z,9Z)-octadecadienoic acid + 0.0001 (6Z,9Z,12Z,15Z,18Z)-TPA + 0.0001 (6Z,9Z,12Z,15Z,18Z,21Z)-THA + 0.0001 (7Z)-octadecenoic acid + 0.0004 (7Z)-tetradecenoic acid + 0.0023 (9E)-tetradecenoic acid + 0.0001 (9Z,12Z,15Z,18Z)-TTA + 0.0001 (9Z,12Z,15Z,18Z,21Z)-TPA + 0.0001 10,13,16,19-docosatetraenoic acid + 0.0001 10,13,16-docosatriynoic acid + 0.0001 12,15,18,21-tetracosatetraenoic acid + 0.0001 13,16,19-docosatrienoic acid + 0.0045 7-palmitoleic acid + 0.0002 8,11-eicosadienoic acid + 0.001 9-eicosenoic acid + 0.0037 9-heptadecylenic acid + 0.0008 adrenic acid + 0.0051 arachidonate + 0.0002 behenic acid + 0.0001 cerotic acid + 0.0001 cis-cetoleic acid + 0.0002 cis-erucic acid + 0.0046 cis-gondoic acid + 0.0204 cis-vaccenic acid + 0.0012 DHA + 0.0021 dihomo-gamma-linolenate + 0.0009 DPA + 0.0009 eicosanoate + 0.0001 elaidate + 0.0009 EPA + 0.0005 gamma-linolenate + 0.0001 henicosanoic acid + 0.0061 lauric acid + 0.0001 lignocerate + 0.1573 linoleate + 0.0073 linolenate + 0.0001 margaric acid + 0.0001 mead acid + 0.035 myristic acid + 0.0001 nervonic acid + 0.0001 nonadecylic acid + 0.383 oleate + 0.0004 omega-3-arachidonic acid + 0.2478 palmitate + 0.0395 palmitolate + 0.0039 pentadecylic acid + 0.0001 physeteric acid + 0.0613 stearate + 0.0001 stearidonic acid + 0.0001 tricosanoic acid + 0.0001 tridecylic acid + 0.0001 ximenic acid => NEFA blood pool out in the extracellular. MAR00016, no gene assigned. Closed in the default model.
- gamma-linolenate [extracellular] => gamma-linolenate [cytosol]. MAR00400, encoded by SLC27A6 or FABP3 or SLC27A1 or CD36 or SLC27A3 or FABP2 or FABP1 or FABP7 or FABP5 or SLC27A4 or FABP6 or FABP4 or FABP12 or FABP9. PMID 12883891, 12856180, 11023036, 1554704, 18021224, 4553030, 793184, 8725559, 8781017, 12739169. Closed in the default model.
- L-carnitine [endoplasmic reticulum] + oleate [cytosol] => L-carnitine [cytosol] + oleate [endoplasmic reticulum]. Utilized Transport, no gene assigned. PMID 17466261. Closed in the default model.
- L-carnitine [cytosol] + linolenate [endoplasmic reticulum] => L-carnitine [endoplasmic reticulum] + linolenate [cytosol]. Utilized Transport, no gene assigned. PMID 17466261. Closed in the default model.
- L-carnitine [endoplasmic reticulum] + linoleate [cytosol] => L-carnitine [cytosol] + linoleate [endoplasmic reticulum]. Utilized Transport, no gene assigned. PMID 17466261. Closed in the default model.
- dihomo-gamma-linolenate [endoplasmic reticulum] + L-carnitine [cytosol] => dihomo-gamma-linolenate [cytosol] + L-carnitine [endoplasmic reticulum]. Utilized Transport, no gene assigned. PMID 17466261. Closed in the default model.
- ATP [cytosol] + dihomo-gamma-linolenate [cytosol] + H2O [cytosol] => ADP [cytosol] + dihomo-gamma-linolenate [extracellular] + H+ [cytosol] + Pi [cytosol]. MAR00407, encoded by ABCA1. PMID 16858612. Closed in the default model.
- dihomo-gamma-linolenate [extracellular] => dihomo-gamma-linolenate [cytosol]. MAR00404, encoded by SLC27A6 or FABP3 or SLC27A1 or CD36 or SLC27A3 or FABP2 or FABP1 or FABP7 or FABP5 or SLC27A4 or FABP6 or FABP4 or FABP12 or FABP9. PMID 12856180, 12883891, 11023036, 1554704, 18021224, 4553030, 793184, 8725559, 8781017, 12739169.
- L-carnitine [endoplasmic reticulum] + palmitolate [cytosol] => L-carnitine [cytosol] + palmitolate [endoplasmic reticulum]. Utilized Transport, no gene assigned. PMID 17466261. Closed in the default model.
- ATP [cytosol] + H2O [cytosol] + linolenate [cytosol] => ADP [cytosol] + H+ [cytosol] + linolenate [extracellular] + Pi [cytosol]. MAR00351, encoded by ABCA1. PMID 16858612. Closed in the default model.
- linolenate [extracellular] => linolenate [cytosol]. MAR00348, encoded by SLC27A6 or FABP3 or SLC27A1 or CD36 or SLC27A3 or FABP2 or FABP1 or FABP7 or FABP5 or SLC27A4 or FABP6 or FABP4 or FABP12 or FABP9. PMID 12883891, 12856180, 11023036, 1554704, 18021224, 4553030, 793184, 8725559, 8781017, 12739169.
- palmitate [endoplasmic reticulum] => palmitate [cytosol]. Palmitate Er Export, no gene assigned. Closed in the default model.
- ATP [cytosol] + H2O [cytosol] + palmitate [cytosol] => ADP [cytosol] + H+ [cytosol] + palmitate [extracellular] + Pi [cytosol]. MAR00224, encoded by ABCA1. PMID 16858612.
- palmitate [extracellular] => palmitate [cytosol]. MAR00216, encoded by SLC27A6 or FABP3 or SLC27A1 or CD36 or SLC27A3 or FABP2 or FABP1 or FABP7 or FABP5 or SLC27A4 or FABP6 or FABP4 or FABP12 or FABP9. PMID 12883891, 12856180, 11023036, 1554704, 18021224, 4553030, 793184, 8725559, 8781017, 12739169. Closed in the default model.
- ATP [cytosol] + H2O [cytosol] + palmitate [cytosol] => ADP [cytosol] + H+ [cytosol] + palmitate [peroxisome] + Pi [cytosol]. ATP-Binding Cassette (ABC) Tcdb:3.A.1.203.3, encoded by ABCD1. PMID 18619829.
- palmitate [peroxisome] => palmitate [cytosol]. MAR09678, no gene assigned.
- Na+ [extracellular] + palmitate [extracellular] => Na+ [cytosol] + palmitate [cytosol]. MAR08939 (EC 6.2.1.-), encoded by SLC27A6 or SLC27A1 or SLC27A3 or SLC27A4. Closed in the default model.
- ATP [cytosol] + CoA [cytosol] + palmitate [extracellular] => AMP [cytosol] + palmitoyl-CoA [cytosol] + PPi [cytosol]. Transport of Hexadecanoate, encoded by SLC27A4. PMID 10518211, 20086080, 12856180, 26635907. Closed in the default model.
- ATP [cytosol] + H2O [cytosol] + palmitoyl-CoA [cytosol] => ADP [cytosol] + H+ [cytosol] + palmitoyl-CoA [peroxisome] + Pi [cytosol]. MAR03011, encoded by IDH3G or PDZD4 or ABCD1 or SLC6A8 or PNCK or DUSP9 or SSR4 or SRPK3 or BCAP31 or PLXNB3 or L1CAM. PMID 18619829. Closed in the default model.
- palmitoyl-CoA [cytosol] <=> palmitoyl-CoA [peroxisome]. Fatty Acid Intracellular Transport, no gene assigned.
- 2 palmitoyl-CoA [cytosol] <=> 2 palmitoyl-CoA [endoplasmic reticulum]. Transport of Palmitoyl Coenzyme A, encoded by FABP1. PMID 9555061, 18511927, 9054409, 9082452, 19019918.
- palmitolate [extracellular] => palmitolate [cytosol]. MAR00225, encoded by SLC27A6 or FABP3 or SLC27A1 or CD36 or SLC27A3 or FABP2 or FABP1 or FABP7 or FABP5 or SLC27A4 or FABP6 or FABP4 or FABP12 or FABP9. PMID 12856180, 12883891, 11023036, 1554704, 18021224, 4553030, 793184, 8725559, 8781017, 12739169. Closed in the default model.
- ATP [cytosol] + H2O [cytosol] + palmitolate [cytosol] => ADP [cytosol] + H+ [cytosol] + palmitolate [extracellular] + Pi [cytosol]. MAR00231, encoded by ABCA1. PMID 16858612. Closed in the default model.
- prostaglandin D2 [cytosol] <=> prostaglandin D2 [endoplasmic reticulum]. MAR01331, no gene assigned.
- ATP [cytosol] + glutathionyl-leukotriene C4 [cytosol] + H2O [cytosol] => ADP [cytosol] + glutathionyl-leukotriene C4 [extracellular] + H+ [cytosol] + Pi [cytosol]. MAR05443, encoded by ABCC5. Closed in the default model.
- bilirubin [extracellular] + glutathionyl-leukotriene C4 [cytosol] + HCO3- [cytosol] => bilirubin [cytosol] + glutathionyl-leukotriene C4 [extracellular] + HCO3- [extracellular]. MAR06108, encoded by SLCO1A2 and SLCO1B3. PMID 14579113, 11076396. Closed in the default model.
- arachidonate [extracellular] + glutathionyl-leukotriene C4 [cytosol] + HCO3- [cytosol] => arachidonate [cytosol] + glutathionyl-leukotriene C4 [extracellular] + HCO3- [extracellular]. MAR06123, encoded by SLCO1B1. PMID 14579113, 11076396. Closed in the default model.
- arachidonate [cytosol] + ATP [cytosol] + H2O [cytosol] => ADP [cytosol] + arachidonate [extracellular] + H+ [cytosol] + Pi [cytosol]. MAR00411, encoded by ABCA1. PMID 16858612. Closed in the default model.
- arachidonate [extracellular] => arachidonate [cytosol]. MAR00408, encoded by SLC27A6 or FABP3 or SLC27A1 or CD36 or SLC27A3 or FABP2 or FABP1 or FABP7 or FABP5 or SLC27A4 or FABP6 or FABP4 or FABP12 or FABP9. PMID 12883891, 12856180, 11023036, 1554704, 18021224, 4553030, 793184, 8725559, 8781017, 12739169.
- arachidonate [cytosol] <=> arachidonate [nucleus]. MAR00984, no gene assigned.
- arachidonate [cytosol] => arachidonate [endoplasmic reticulum]. Intracellular Transport, no gene assigned. Closed in the default model.
- arachidonate [cytosol] + ATP [cytosol] + H2O [cytosol] => ADP [cytosol] + arachidonate [peroxisome] + H+ [cytosol] + Pi [cytosol]. ATP-Binding Cassette (ABC) Tcdb:3.A.1.203.3, encoded by ABCD1. PMID 18619829.
- arachidonate [extracellular] + HCO3- [cytosol] + S-glutathionyl-2-4-dinitrobenzene [cytosol] => arachidonate [cytosol] + HCO3- [extracellular] + S-glutathionyl-2-4-dinitrobenzene [extracellular]. MAR06124, encoded by SLCO1B1. PMID 14579113, 11076396. Closed in the default model.
- arachidonate [extracellular] + HCO3- [cytosol] + S-glutathionyl-ethacrynic acid [cytosol] => arachidonate [cytosol] + HCO3- [extracellular] + S-glutathionyl-ethacrynic acid [extracellular]. MAR06125, encoded by SLCO1B1. PMID 14579113, 11076396. Closed in the default model.
- arachidonate [extracellular] + GSH [cytosol] + HCO3- [cytosol] => arachidonate [cytosol] + GSH [extracellular] + HCO3- [extracellular]. MAR06218, encoded by SLCO2A1. PMID 11076394, 11076396, 14579113. Closed in the default model.
- arachidonate [extracellular] + Na+ [extracellular] => arachidonate [cytosol] + Na+ [cytosol]. MAR08943 (EC 6.2.1.-), encoded by SLC27A6 or SLC27A1 or SLC27A3 or SLC27A4. Closed in the default model.
- arachidonate [extracellular] + ATP [cytosol] + CoA [cytosol] => AMP [cytosol] + arachidonyl-CoA [cytosol] + PPi [cytosol]. Arachidonate (N-C18:1) Transport by FATP, encoded by SLC27A1 or SLC27A4.
- arachidonyl-CoA [cytosol] + ATP [cytosol] + H2O [cytosol] => ADP [cytosol] + arachidonyl-CoA [peroxisome] + H+ [cytosol] + Pi [cytosol]. MAR03014, encoded by IDH3G or PDZD4 or ABCD1 or SLC6A8 or PNCK or DUSP9 or SSR4 or SRPK3 or BCAP31 or PLXNB3 or L1CAM. PMID 18619829. Closed in the default model.
- arachidonyl-CoA [cytosol] <=> arachidonyl-CoA [peroxisome]. Fatty Acid Intracellular Transport (EC 2.3.1.21), no gene assigned.
- estrone 3-sulfate [extracellular] + glutathionyl-leukotriene C4 [cytosol] + HCO3- [cytosol] => estrone 3-sulfate [cytosol] + glutathionyl-leukotriene C4 [extracellular] + HCO3- [extracellular]. MAR06130, encoded by SLCO1B1. PMID 14579113, 11076396. Closed in the default model.
- estrone 3-sulfate [cytosol] => estrone 3-sulfate [endoplasmic reticulum]. MAR07944, no gene assigned. Closed in the default model.
- ATP [cytosol] + estrone 3-sulfate [cytosol] + H2O [cytosol] => ADP [cytosol] + estrone 3-sulfate [extracellular] + H+ [cytosol] + Pi [cytosol]. Estrone-Sulphate Transport by ABCa11, encoded by ABCC11. Closed in the default model.
- estrone 3-sulfate [extracellular] + HCO3- [cytosol] => estrone 3-sulfate [cytosol] + HCO3- [extracellular]. MAR06129, encoded by SLCO1A2 or SLCO4A1 or SLCO1B3 or SLCO1B1 or SLCO2B1 or SLCO1C1 or SLCO3A1. Closed in the default model.
- estrone 3-sulfate [extracellular] + HCO3- [cytosol] + S-glutathionyl-2-4-dinitrobenzene [cytosol] => estrone 3-sulfate [cytosol] + HCO3- [extracellular] + S-glutathionyl-2-4-dinitrobenzene [extracellular]. MAR06131, encoded by SLCO1B1. PMID 14579113, 11076396. Closed in the default model.
- estrone 3-sulfate [extracellular] + HCO3- [cytosol] + S-glutathionyl-ethacrynic acid [cytosol] => estrone 3-sulfate [cytosol] + HCO3- [extracellular] + S-glutathionyl-ethacrynic acid [extracellular]. MAR06132, encoded by SLCO1B1. PMID 14579113, 11076396. Closed in the default model.
- estrone 3-sulfate [extracellular] => estrone 3-sulfate [cytosol]. MAR06248, encoded by SLCO2B1. PMID 12883891, 12856180, 11023036, 1554704, 18021224, 4553030, 793184, 8725559, 8781017, 12739169.
- estrone 3-sulfate [extracellular] + 2 Na+ [extracellular] => estrone 3-sulfate [cytosol] + 2 Na+ [cytosol]. MAR07946, encoded by SLC10A1 or SLC10A2. Closed in the default model.
- ATP [cytosol] + estrone 3-sulfate [extracellular] + H2O [cytosol] => ADP [cytosol] + estrone 3-sulfate [cytosol] + H+ [cytosol] + Pi [cytosol]. Estrone-Sulphate Transport by ABCa8, encoded by ABCA8. Closed in the default model.
- dehydroepiandrosterone sulfate [extracellular] + glutathionyl-leukotriene C4 [cytosol] + HCO3- [cytosol] => dehydroepiandrosterone sulfate [cytosol] + glutathionyl-leukotriene C4 [extracellular] + HCO3- [extracellular]. MAR06133, encoded by SLCO1B1. PMID 14579113, 11076396. Closed in the default model.
- dehydroepiandrosterone sulfate [cytosol] => dehydroepiandrosterone sulfate [endoplasmic reticulum]. MAR07951, no gene assigned. Closed in the default model.
- ATP [cytosol] + dehydroepiandrosterone sulfate [cytosol] + H2O [cytosol] => ADP [cytosol] + dehydroepiandrosterone sulfate [extracellular] + H+ [cytosol] + Pi [cytosol]. Dhea Transport by ABCa11, encoded by ABCC11. Closed in the default model.
- dehydroepiandrosterone sulfate [extracellular] + HCO3- [cytosol] + S-glutathionyl-2-4-dinitrobenzene [cytosol] => dehydroepiandrosterone sulfate [cytosol] + HCO3- [extracellular] + S-glutathionyl-2-4-dinitrobenzene [extracellular]. MAR06134, encoded by SLCO1B1. PMID 14579113, 11076396. Closed in the default model.
- dehydroepiandrosterone sulfate [extracellular] + HCO3- [cytosol] + S-glutathionyl-ethacrynic acid [cytosol] => dehydroepiandrosterone sulfate [cytosol] + HCO3- [extracellular] + S-glutathionyl-ethacrynic acid [extracellular]. MAR06135, encoded by SLCO1B1. PMID 14579113, 11076396. Closed in the default model.
- dehydroepiandrosterone sulfate [extracellular] => dehydroepiandrosterone sulfate [cytosol]. MAR06249, encoded by ABCC11 or SLCO2B1. PMID 12883891, 12856180, 11023036, 1554704, 18021224, 4553030, 793184, 8725559, 8781017, 12739169.
- dehydroepiandrosterone sulfate [extracellular] + HCO3- [cytosol] => dehydroepiandrosterone sulfate [cytosol] + HCO3- [extracellular]. MAR08847, encoded by SLCO1A2 or SLCO1B3 or SLCO1B1 or SLCO2B1. Closed in the default model.
- glutathionyl-leukotriene C4 [cytosol] + HCO3- [cytosol] + LTD4 [extracellular] => glutathionyl-leukotriene C4 [extracellular] + HCO3- [extracellular] + LTD4 [cytosol]. MAR06139, encoded by SLCO1B1. PMID 14579113, 11076396. Closed in the default model.
- LTD4 [cytosol] => LTD4 [extracellular]. MAR06251, no gene assigned. PMID 12883891, 12856180, 11023036, 1554704, 18021224, 4553030, 793184, 8725559, 8781017, 12739169. Closed in the default model.
- HCO3- [cytosol] + LTD4 [extracellular] + S-glutathionyl-2-4-dinitrobenzene [cytosol] => HCO3- [extracellular] + LTD4 [cytosol] + S-glutathionyl-2-4-dinitrobenzene [extracellular]. MAR06140, encoded by SLCO1B1. PMID 14579113, 11076396. Closed in the default model.
- LTD4 [cytosol] <=> LTD4 [endoplasmic reticulum]. MAR08553, no gene assigned.
- GSH [cytosol] + HCO3- [cytosol] + LTD4 [extracellular] => GSH [extracellular] + HCO3- [extracellular] + LTD4 [cytosol]. MAR06219, encoded by SLCO2A1. PMID 11076394, 11076396, 14579113. Closed in the default model.
- glutathionyl-leukotriene C4 [cytosol] + HCO3- [cytosol] + leukotriene A4 [extracellular] => glutathionyl-leukotriene C4 [extracellular] + HCO3- [extracellular] + leukotriene A4 [cytosol]. MAR06148, encoded by SLCO1B1. PMID 14579113, 11076396. Closed in the default model.
- leukotriene A4 [cytosol] => leukotriene A4 [extracellular]. MAR06254, encoded by SLC22A10. PMID 12883891, 12856180, 11023036, 1554704, 18021224, 4553030, 793184, 8725559, 8781017, 12739169. Closed in the default model.
- HCO3- [cytosol] + leukotriene A4 [extracellular] + S-glutathionyl-2-4-dinitrobenzene [cytosol] => HCO3- [extracellular] + leukotriene A4 [cytosol] + S-glutathionyl-2-4-dinitrobenzene [extracellular]. MAR06149, encoded by SLCO1B1. PMID 14579113, 11076396. Closed in the default model.
- leukotriene A4 [cytosol] <=> leukotriene A4 [nucleus]. MAR01094, no gene assigned.
- leukotriene A4 [cytosol] <=> leukotriene A4 [endoplasmic reticulum]. MAR08914, no gene assigned.
- HCO3- [cytosol] + leukotriene A4 [extracellular] + S-glutathionyl-ethacrynic acid [cytosol] => HCO3- [extracellular] + leukotriene A4 [cytosol] + S-glutathionyl-ethacrynic acid [extracellular]. MAR06150, encoded by SLCO1B1. PMID 14579113, 11076396. Closed in the default model.
- GSH [cytosol] + HCO3- [cytosol] + leukotriene A4 [extracellular] => GSH [extracellular] + HCO3- [extracellular] + leukotriene A4 [cytosol]. MAR06221, encoded by SLCO2A1. PMID 11076394, 11076396, 14579113. Closed in the default model.
- glutathionyl-leukotriene C4 [cytosol] + HCO3- [cytosol] + leukotriene B4 [extracellular] => glutathionyl-leukotriene C4 [extracellular] + HCO3- [extracellular] + leukotriene B4 [cytosol]. MAR06151, encoded by SLCO1B1. PMID 14579113, 11076396. Closed in the default model.
- leukotriene B4 [cytosol] <=> leukotriene B4 [extracellular]. MAR06255, encoded by SLC22A10. PMID 12883891, 12856180, 11023036, 1554704, 18021224, 4553030, 793184, 8725559, 8781017, 12739169.
- HCO3- [cytosol] + leukotriene B4 [extracellular] + S-glutathionyl-2-4-dinitrobenzene [cytosol] => HCO3- [extracellular] + leukotriene B4 [cytosol] + S-glutathionyl-2-4-dinitrobenzene [extracellular]. MAR06152, encoded by SLCO1B1. PMID 14579113, 11076396. Closed in the default model.
- leukotriene B4 [cytosol] <=> leukotriene B4 [peroxisome]. MAR01104, no gene assigned.
- leukotriene B4 [cytosol] <=> leukotriene B4 [endoplasmic reticulum]. MAR08915, no gene assigned.
- HCO3- [cytosol] + leukotriene B4 [extracellular] + S-glutathionyl-ethacrynic acid [cytosol] => HCO3- [extracellular] + leukotriene B4 [cytosol] + S-glutathionyl-ethacrynic acid [extracellular]. MAR06153, encoded by SLCO1B1. PMID 14579113, 11076396. Closed in the default model.
- GSH [cytosol] + HCO3- [cytosol] + leukotriene B4 [extracellular] => GSH [extracellular] + HCO3- [extracellular] + leukotriene B4 [cytosol]. MAR06222, encoded by SLCO2A1. PMID 11076394, 11076396, 14579113. Closed in the default model.
- glutathionyl-leukotriene C4 [cytosol] + HCO3- [cytosol] + leukotriene E4 [extracellular] => glutathionyl-leukotriene C4 [extracellular] + HCO3- [extracellular] + leukotriene E4 [cytosol]. MAR06154, encoded by SLCO1B1. PMID 14579113, 11076396. Closed in the default model.
- leukotriene E4 [cytosol] <=> leukotriene E4 [extracellular]. MAR01086, encoded by SLC22A10. PMID 12883891, 12856180, 11023036, 1554704, 18021224, 4553030, 793184, 8725559, 8781017, 12739169.
- GSH [cytosol] + HCO3- [cytosol] + leukotriene E4 [extracellular] => GSH [extracellular] + HCO3- [extracellular] + leukotriene E4 [cytosol]. MAR06106, encoded by SLCO1B1. PMID 11076394, 11076396, 14579113. Closed in the default model.
- leukotriene E4 [cytosol] => leukotriene E4 [peroxisome]. MAR01286, no gene assigned.
- leukotriene E4 [cytosol] <=> leukotriene E4 [nucleus]. MAR01089, no gene assigned.
- HCO3- [cytosol] + leukotriene E4 [extracellular] + S-glutathionyl-2-4-dinitrobenzene [cytosol] => HCO3- [extracellular] + leukotriene E4 [cytosol] + S-glutathionyl-2-4-dinitrobenzene [extracellular]. MAR06155, encoded by SLCO1B1. PMID 14579113, 11076396. Closed in the default model.